One subsystem of Path2Models BMID000000142150, a genome-scale metabolic model of Deinococcus peraridilitoris (strain DSM 19664 / LMG 22246 / CIP 109416 / KR-200): 1 reaction and 1 gene.
The model assigns no subsystems; reactions are grouped by the KEGG pathway of their KEGG reaction, so a group may be only a fragment of its pathway. Arrows are two-way because the pipeline did not curate directions.

reaction | equation | compartment | EC | gene rule | PMID
dTDPglucose 4,6-hydro-lyase | H2O + dTDP-4-dehydro-6-deoxy-alpha-D-glucose ⇌ dTDP-alpha-D-glucose | intracellular | 4.2.1.46 | Deipe_4143 | -

Subsystem: Biosynthesis of vancomycin group antibiotics